Cardiolipin Biosynthesis CL(20:3(11Z,14Z,17Z)/16:0/14:0/16:1(9Z)) (SMP0681454)

Organism: Rattus norvegicus
Category: Metabolite Pathway / Metabolic
Propagated by homology from SMP0233275

Description:
Cardiolipin (CL) is an important component of the inner mitochondrial membrane where it constitutes about 20% of the total lipid composition. It is essential for the optimal function of numerous enzymes that are involved in mitochondrial energy metabolism (Wikipedia). Cardiolipin biosynthesis occurs mainly in the mitochondria, but there also exists an alternative synthesis route for CDP-diacylglycerol that takes place in the endoplasmic reticulum. This second route may supplement this pathway. All membrane-localized enzymes are coloured dark green in the image. First, dihydroxyacetone phosphate (or glycerone phosphate) from glycolysis is used by the cytosolic enzyme glycerol-3-phosphate dehydrogenase [NAD(+)] to synthesize sn-glycerol 3-phosphate. Second, the mitochondrial outer membrane enzyme glycerol-3-phosphate acyltransferase esterifies an acyl-group to the sn-1 position of sn-glycerol 3-phosphate to form 1-acyl-sn-glycerol 3-phosphate (lysophosphatidic acid or LPA). Third, the enzyme 1-acyl-sn-glycerol-3-phosphate acyltransferase converts LPA into phosphatidic acid (PA or 1,2-diacyl-sn-glycerol 3-phosphate) by esterifying an acyl-group to the sn-2 position of the glycerol backbone. PA is then transferred to the inner mitochondrial membrane to continue cardiolipin synthesis. Fourth, magnesium-dependent phosphatidate cytidylyltransferase catalyzes the conversion of PA into CDP-diacylglycerol. Fifth, CDP-diacylglycerol--glycerol-3-phosphate 3-phosphatidyltransferase synthesizes phosphatidylglycerophosphate (PGP). Sixth, phosphatidylglycerophosphatase and protein-tyrosine phosphatase dephosphorylates PGP to form phosphatidylglycerol (PG). Last, cardiolipin synthase catalyzes the synthesis of cardiolipin by transferring a phosphatidyl group from a second CDP-diacylglycerol to PG. It requires a divalent metal cation cofactor.

References:
PMID 15057822, PMID 22673903, PMID 15489334, PMID 15632090